AGORA2 Lactobacillus crispatus MV 3A US: Drug metabolism
Organism: Lactobacillus crispatus MV 3A US
4 reactions and 2 genes.
Reactions are grouped by the subsystem they have in other AGORA2 strains.

- Chloramphenicol + H+ + NADPH <-> H2O + NADP+ + Nitrosochloramphenicol in the cytoplasm. Chloramphenicol Microbiota nitroreduction, encoded by 575597.3.1443.peg.
- Clonazepam + 3 H+ + 3 NADPH <-> 7-Aminoclonazepam + 2 H2O + 3 NADP+ in the cytoplasm. Clonazepam Microbiota nitroreduction, encoded by 575597.3.1443.peg.
- H2O + Lactulose -> D-Fructose + D-Galactose in the extracellular. B-Galactosidase (Lactulose), Extracellular, encoded by 575597.3.877_10.peg.
- 3 H+ + 3 NADPH + Nitrazepam, Benzalin, Neozepam <-> 7-Amino Nitrozepam + 2 H2O + 3 NADP+ in the cytoplasm. Nitrazepam Microbiota nitroreduction, encoded by 575597.3.1443.peg.